AGORA2 Campylobacter jejuni subsp jejuni 2008 1025: Fatty acid oxidation
Organism: Campylobacter jejuni subsp jejuni 2008 1025
4 reactions and 8 genes.

1. Acetyl Coenzyme A Acp Transacylase, EC 2.3.1.38
   acyl carrier protein + Acetyl-CoA <-> Acetyl-ACP + CoA  (cytosol)
   Genes: CJE145_RS08200 and (CJE145_RS07840 or CJE145_RS03625)
   MetaNetX MNXR35617

2. (3S)-3-Hydroxyacyl-CoA:NAD+ oxidoreductase
   (S)-3-Hydroxyacyl-CoA + NAD+ <-> 3-Oxoacyl-CoA + H+ + NADH  (cytosol)
   Genes: WP_002891138.1

3. Malonyl Coenzyme A-Acp Transacylase, EC 2.3.1.85
   acyl carrier protein + Malonyl-CoA <-> CoA + Malonyl-[acyl-carrier protein]  (cytosol)
   Genes: WP_002890236.1 or CJE145_RS04310
   MetaNetX MNXR35619

4. Palmitoyl-CoA:retinol O-acyltransferase
   O2 + Palmitoyl-CoA (n-C16:0CoA) + All-trans-Retinol -> Retinyl Palmitate + CoA + H2O  (cytosol)
   Genes: CJE145_RS05340 or WP_002852305.1

Genes: CJE145_RS08200, CJE145_RS07840, CJE145_RS03625, WP_002891138.1, WP_002890236.1, CJE145_RS04310, CJE145_RS05340, WP_002852305.1